One subsystem of 267671.5 (emmamglass/PATHGENN), a genome-scale metabolic model of Leptospira interrogans serovar Copenhageni str. Fiocruz L1-130: 17 reactions and 29 genes.
The model file names no subsystems; reactions are grouped by the subsystem or pathway that their identifiers have in BiGG, VMH, KEGG or MetaCyc, so a group may be only a fragment of its pathway.
The model names genes by KEGG entries, such as lil:LA_1032. These are probably homologs, not this organism's own genes.

1. 2,3-Dehydroadipyl-Coa Hydratase, EC 4.2.1.17
   (3S)-3-Hydroxyadipyl-CoA ⇌ 5-Carboxy-2-pentenoyl-CoA + H2O  (cytosol)
   Genes: lil:LA_1032 or lis:LIL_10573 or lie:LIF_A2699

2. 3-oxo-5,6-dehydrosuberyl-CoA thiolase, EC 2.3.1.16
   (5Z)-7-carboxy-3-oxohept-5-enoyl-CoA + CoA ⇌ Acetyl-CoA + 5-Carboxy-2-pentenoyl-CoA  (cytosol)
   Genes: aalg:AREALGSMS7_02917 or lie:LIF_A0748

3. Succinyl-CoA:acetyl-CoA C-acyltransferase, EC 2.3.1.-, 2.3.1.16, 2.3.1.174
   Succinyl-CoA + Acetyl-CoA ⇌ 3-Oxoadipyl-CoA + CoA  (cytosol)
   Genes: lic:LIC_13279 or lil:LA_2689

4. N-Benzoylglycine amidohydrolase, EC 3.5.1.32
   Hippurate + H2O ⇌ Benzoate + Glycine  (cytosol)
   Genes: ngg:RG540_CH38170

5. Aminephen-Rxn.P, EC 1.4.3.21, 1.4.3.4, 1.4.3.6
   Phenethylamine + H2O + O2 → alpha-Tolualdehyde + NH3 + H2O2  (cytosol)
   Genes: cthe:Chro_2389 or grs:C7S20_17155

6. Caffeoyl-CoA O-methyltransferase, EC 2.1.1.104
   Caffeoyl-CoA + S-Adenosyl-L-methionine ⇌ Feruloyl-CoA + S-Adenosyl-homocysteine + H+  (cytosol)
   Genes: npu:Npun_R3683 or fsy:FsymDg_0641 or frx:F7310_09940 or hyj:FHG12_12845

7. Phenylalanine Transaminase, EC 2.6.1.1, 2.6.1.5, 2.6.1.57
   Phenylpyruvate + L-Glutamate ⇌ L-Phenylalanine + 2-Oxoglutarate  (cytosol)
   Genes: pmut:DPM13_18890 or lil:LA_1182 or lic:LIC_11790 or pab:PAB1523 or kst:KSMBR1_2855

8. 2-phenylacetamide amidohydrolase, EC 3.5.1.4
   2-Phenylacetamide + H2O + H+ ⇌ PACT + NH3  (cytosol)
   Genes: fbt:D770_25305 or lic:LIC_12392 or lagg:B0E33_10030

9. Phenylacetate-Coa Ligase, EC 6.2.1.30
   ATP + CoA + PACT → PPi + AMP + 2 H+ + Phenylacetyl-CoA  (cytosol)
   Genes: dwd:DSCW_47150

10. phenylacetyl-CoA:quinone oxidoreductase, EC 1.17.5.1
   2 Chinone + Phenylacetyl-CoA + H2O ⇌ Phenylglyoxylyl-CoA + 2 Quinol  (cytosol)
   Genes: tak:Tharo_1296

11. phenylglyoxylyl-CoA hydrolase, EC 3.1.2.25
   H2O + Phenylglyoxylyl-CoA → Benzoylformate + CoA + H+  (cytosol)
   Genes: tak:Tharo_1296

12. Phenylacetyl-Coa:Oxygen Oxidoreductase (1,2-Epoxidizing), EC 1.14.13.149
   NADPH + O2 + H+ + Phenylacetyl-CoA → 2-(1,2-Epoxy-1,2-dihydrophenyl)acetyl-CoA + H2O + NADP  (cytosol)
   Genes: fse:DI487_07280 or bagr:BA6348_06555

13. R09840, EC 3.1.2.-
   H2O + Phenylacetyl-CoA → 2-phenylacetate + CoA + H+  (cytosol)
   Genes: cct:CC1_05430

14. trans-Cinnamate,NADH:oxygen oxidoreductase (2,3-hydroxylating), EC 1.14.12.19
   (E)-Cinnamate + NADH + O2 + H+ → cis-3-(3-Carboxyethenyl)-3,5-cyclohexadiene-1,2-diol + NAD  (cytosol)
   Genes: lic:LIC_10633

15. 2-(1,2-Epoxy-1,2-Dihydrophenyl)Acetyl-Coa Isomerase, EC 5.3.3.18
   2-Oxepin-2(3H)-ylideneacetyl-CoA → 2-(1,2-Epoxy-1,2-dihydrophenyl)acetyl-CoA  (cytosol)
   Genes: aalg:AREALGSMS7_02917 or lie:LIF_A0748

16. Phenylpropanoate:NAD+ delta2-oxidoreductase, EC 1.3.1.31
   NADH + H+ + (E)-Cinnamate ⇌ Phenylpropanoate + NAD  (cytosol)
   Genes: cbei:LF65_02094

17. 3-phenylpropanoate,NADH:oxygen oxidoreductase (2,3-hydroxylating), EC 1.14.12.19
   Phenylpropanoate + NADH + O2 + H+ → cis-3-(3-carboxyethyl)-3,5-cyclohexadiene-1,2-diol + NAD  (cytosol)
   Genes: lic:LIC_10633

Subsystem: Phenylalanine metabolism